One subsystem of lane122s000528_shovill (franciscozorrilla/soil_auxo), a genome-scale metabolic model of an organism or community that the file does not name: 19 reactions and 17 genes.
The model file names no subsystems; reactions are grouped by the subsystem or pathway that their identifiers have in BiGG, VMH, KEGG or MetaCyc, so a group may be only a fragment of its pathway.

1. Acetolactate synthase, EC 2.2.1.6
   H+ + 2 Pyruvate => (S)-2-Acetolactate + CO2  (cytosol)
   Genes: contig00003_156 or (contig00002_842 and contig00002_843)

2. Ketol-acid reductoisomerase (2,3-dihydroxy-3-methylbutanoate), EC 1.1.1.383, 1.1.1.86
   (R)-2,3-Dihydroxy-3-methylbutanoate + NADP+ <=> (S)-2-Acetolactate + H+ + NADPH  (cytosol)
   Genes: contig00002_841

3. Acyl CoA dehydrogenase  isobutyryl CoA, EC 1.3.99.2
   2 Isobutyryl-CoA + O2 => 2 2-Methylprop-2-enoyl-CoA + 2 H2O  (cytosol)
   Genes: contig00001_8 or contig00003_484 or contig00004_125

4. Dihydroxy-acid dehydratase (2,3-dihydroxy-3-methylbutanoate), EC 4.2.1.9
   (R)-2,3-Dihydroxy-3-methylbutanoate => 3-Methyl-2-oxobutanoate + H2O  (cytosol)
   Genes: contig00002_183

5. 2-isopropylmalate synthase, EC 2.3.3.13
   3-Methyl-2-oxobutanoate + Acetyl-CoA + H2O => 3-Carboxy-3-hydroxy-4-methylpentanoate + CoA + H+  (cytosol)
   Genes: contig00002_840

6. 2-isopropylmalate hydratase, EC 4.2.1.33
   2-Isopropylmaleate + H2O <=> 3-Carboxy-3-hydroxy-4-methylpentanoate  (cytosol)
   Genes: contig00002_837 and contig00002_838

7. Valine dehydrogenase, EC 1.4.1.23, 1.4.1.9
   H2O + NAD+ + L-Valine <=> 3-Methyl-2-oxobutanoate + H+ + NADH + Ammonium  (cytosol)
   Genes: contig00002_408

8. Valine transaminase, EC 2.6.1.42, 2.6.1.6
   2-Oxoglutarate + L-Valine <=> 3-Methyl-2-oxobutanoate + L-Glutamate  (cytosol)
   Genes: contig00004_345 or contig00005_266

9. Isoleucine transaminase, EC 2.6.1.42
   2-Oxoglutarate + L-Isoleucine <=> (S)-3-Methyl-2-oxopentanoate + L-Glutamate  (cytosol)
   Genes: contig00004_345 or contig00005_266

10. Leucine transaminase, EC 2.6.1.42, 2.6.1.6, 2.6.1.67
   2-Oxoglutarate + L-Leucine <=> 4-Methyl-2-oxopentanoate + L-Glutamate  (cytosol)
   Genes: contig00004_345 or contig00005_266

11. L leucine dehydrogenase, EC 1.4.1.9
   H2O + L-Leucine + NAD+ <=> 4-Methyl-2-oxopentanoate + H+ + NADH + Ammonium  (cytosol)
   Genes: contig00002_408

12. 3-isopropylmalate dehydrogenase, EC 1.1.1.85
   3-Carboxy-2-hydroxy-4-methylpentanoate + NAD+ => 3-Carboxy-4-methyl-2-oxopentanoate + H+ + NADH  (cytosol)
   Genes: contig00002_839

13. 2-Oxo-4-methyl-3-carboxypentanoate decarboxylation, EC 1.1.1.85
   3-Carboxy-4-methyl-2-oxopentanoate + H+ => 4-Methyl-2-oxopentanoate + CO2  (cytosol)
   Genes: none (spontaneous)

14. 3-isopropylmalate dehydratase, EC 4.2.1.33
   3-Carboxy-2-hydroxy-4-methylpentanoate <=> 2-Isopropylmaleate + H2O  (cytosol)
   Genes: contig00002_837 and contig00002_838

15. Methylmalonate semialdehyde dehydrogenase, EC 1.2.1.27
   2-Methyl-3-oxopropanoate + CoA + NAD+ => CO2 + NADH + Propanoyl-CoA  (cytosol)
   Genes: contig00005_144

16. L-threonine deaminase, EC 4.3.1.19
   L-Threonine => 2-Oxobutanoate + Ammonium  (cytosol)
   Genes: contig00002_173

17. 2-aceto-2-hydroxybutanoate synthase, EC 2.2.1.6
   2-Oxobutanoate + H+ + Pyruvate => (S)-2-Aceto-2-hydroxybutanoate + CO2  (cytosol)
   Genes: contig00003_156 or (contig00002_842 and contig00002_843)

18. Ketol-acid reductoisomerase (2-Acetolactate), EC 1.1.1.86
   (S)-2-Aceto-2-hydroxybutanoate + H+ + NADPH <=> (R)-2,3-Dihydroxy-3-methylpentanoate + NADP+  (cytosol)
   Genes: contig00002_841

19. Dihydroxy-acid dehydratase (2,3-dihydroxy-3-methylpentanoate), EC 4.2.1.9
   (R)-2,3-Dihydroxy-3-methylpentanoate => (S)-3-Methyl-2-oxopentanoate + H2O  (cytosol)
   Genes: contig00002_183

Genes: contig00003_156, contig00002_842, contig00002_843, contig00001_8, contig00003_484, contig00004_125, contig00002_183, contig00004_345, contig00005_266, contig00002_839, contig00002_837, contig00002_838, contig00002_840, contig00002_841, contig00002_408, contig00005_144, contig00002_173

Subsystem: Valine, leucine, and isoleucine metabolism